Generated by homology with MetaCyc database (JunGeng/Microbiota-D3): glycolysis I (from glucose 6-phosphate)
Organism: Bacteroides fragilis YCH46
10 reactions and 12 genes.

1. 2,3-bisphosphoglycerate-dependent phosphoglycerate mutase, EC 5.4.2.11
   2-phospho-D-glycerate <-> 3-phospho-D-glycerate  (system)
   Genes: YP_100530.1

2. 2,3-bisphosphoglycerate-independent phosphoglycerate mutase;2,3-bisphosphoglycerate-dependent phosphoglycerate mutase;cofactor-independent phosphoglycerate mutase, EC 5.4.2.12
   2-phospho-D-glycerate <-> 3-phospho-D-glycerate  (system)
   Genes: YP_097575.1 or YP_097892.1

3. phosphoglycerate kinase;3-phosphoglycerate kinase, EC 2.7.2.3
   ATP + 3-phospho-D-glycerate <-> ADP + 3-phospho-D-glyceroyl-phosphate  (system)
   Genes: YP_100547.1

4. glyceraldehyde-3-phosphate dehydrogenase;NAD-dependent glyceraldehyde-3-phosphate dehydrogenase;NAD+-dependent glyceraldehyde-3-phosphate dehydrogenase;glyceraldehyde 3-phosphate dehydrogenase, EC 1.2.1.12
   D-glyceraldehyde 3-phosphate + NAD+ + phosphate <-> 3-phospho-D-glyceroyl-phosphate + NADH + H+  (system)
   Genes: YP_098251.1

5. enolase;phosphoglycerate enolase;phosphopyruvate hydratase, EC 4.2.1.11
   2-phospho-D-glycerate <-> phosphoenolpyruvate + H2O  (system)
   Genes: YP_098472.1

6. pyruvate kinase, EC 2.7.1.40
   ADP + phosphoenolpyruvate + H+ -> ATP + pyruvate  (system)
   Genes: YP_101753.1

7. phosphohexose isomerase;phosphoglucose isomerase;glucose-6-phosphate isomerase;Glucose-6-phosphate isomerase;glucose 6-phosphate isomerase, EC 5.3.1.9
   D-glucose-6-phosphate <-> beta-D-fructofuranose 6-phosphate  (system)
   Genes: YP_101088.1

8. 6-phosphofructokinase;6-phosphofructose kinase, EC 2.7.1.11
   ATP + beta-D-fructofuranose 6-phosphate -> ADP + beta-D-fructose 1,6-bisphosphate + H+  (system)
   Genes: YP_097500.1 or YP_101025.1

9. fructose-bisphosphate aldolase;fructose-1,6-bisphosphate aldolase;D-fructose-1,6-bisphosphate D-glyceraldehyde-3-phosphate-lyase (glycerone-phosphate-forming);fructose bisphosphate aldolase;D-fructose 1,6-bisphosphate aldolase, EC 4.1.2.13
   beta-D-fructose 1,6-bisphosphate <-> glycerone phosphate + D-glyceraldehyde 3-phosphate  (system)
   Genes: YP_100529.1

10. triose phosphate isomerase;D-glyceraldehyde-3-phosphate aldose-ketose-isomerase;triosephosphate isomerase;triose-phosphate isomerase, EC 5.3.1.1
   D-glyceraldehyde 3-phosphate <-> glycerone phosphate  (system)
   Genes: YP_101232.1